KBase model GCF_001262035.1: Transport, Inner Membrane
Organism: Aggregatibacter aphrophilus
31 reactions and 47 genes.
The model file names no subsystems; reactions are grouped by the subsystem or pathway that their identifiers have in BiGG, VMH, KEGG or MetaCyc, so a group may be only a fragment of its pathway.

- H2O [cytosol] + ATP [cytosol] + Galactose [extracellular space] -> ADP [cytosol] + Phosphate [cytosol] + H+ [cytosol] + Galactose [cytosol]. D-galactose transport via ABC system, encoded by ADJ80_RS10235 and ADJ80_RS10240 and ADJ80_RS10230.
- H2O [cytosol] + ATP [cytosol] + Cbl [extracellular space] -> ADP [cytosol] + Phosphate [cytosol] + H+ [cytosol] + Cbl [cytosol]. Cob(1)alamin transport via ABC system (EC 3.6.3.33), encoded by ADJ80_RS07535 and ADJ80_RS07545 and ADJ80_RS05645 and ADJ80_RS08080 and ADJ80_RS01115 and ADJ80_RS07550.
- Phosphoenolpyruvate [cytosol] + GLUM [extracellular space] <-> Pyruvate [cytosol] + D-Glucosamine phosphate [cytosol]. D-glucosamine transport via PEP:Pyr PTS, encoded by ADJ80_RS07330.
- Phosphoenolpyruvate [cytosol] + D-Fructose [extracellular space] <-> Pyruvate [cytosol] + D-fructose-1-phosphate [cytosol]. D-fructose transport via PEP:Pyr PTS, encoded by ADJ80_RS01995 and ADJ80_RS02005 and ADJ80_RS07330.
- Phosphoenolpyruvate [cytosol] + D-Mannitol [extracellular space] <-> Pyruvate [cytosol] + D-mannitol-1-phosphate [cytosol]. mannitol transport via PEP:Pyr PTS, encoded by ADJ80_RS07330.
- Phosphoenolpyruvate [cytosol] + Maltose [extracellular space] <-> Pyruvate [cytosol] + maltose-6-phosphate [cytosol]. maltose transport via PEP:Pyr PTS, encoded by ADJ80_RS08630 or (ADJ80_RS06255 and ADJ80_RS07330).
- Phosphoenolpyruvate [cytosol] + Sucrose [extracellular space] <-> Pyruvate [cytosol] + 6-Phosphosucrose [cytosol]. sucrose transport via PEP:Pyr PTS, encoded by ADJ80_RS10510 and ADJ80_RS07330.
- Phosphoenolpyruvate [cytosol] + Dulcose [extracellular space] <-> Pyruvate [cytosol] + Galactitol 1-phosphate [cytosol]. Galactitol transport via PEP:Pyr PTS, encoded by ADJ80_RS07330.
- Phosphoenolpyruvate [cytosol] + N-Acetyl-D-glucosamine [extracellular space] <-> Pyruvate [cytosol] + N-Acetyl-D-glucosamine 6-phosphate [cytosol]. N-Acetyl-D-glucosamine transport via PEP:Pyr PTS, encoded by ADJ80_RS06565 and ADJ80_RS06950 and ADJ80_RS07330.
- Phosphoenolpyruvate [cytosol] + Ursin [extracellular space] <-> Pyruvate [cytosol] + Arbutin-6P [cytosol]. arbutin transport via PEP:Pyr PTS, encoded by ADJ80_RS07330.
- Phosphoenolpyruvate [cytosol] + Sorbitol [extracellular space] <-> Pyruvate [cytosol] + Sorbitol 6-phosphate [cytosol]. D-sorbitol transport via PEP:Pyr PTS, encoded by ADJ80_RS07330.
- Phosphoenolpyruvate [cytosol] + D-Mannose [extracellular space] <-> Pyruvate [cytosol] + D-mannose-6-phosphate [cytosol]. D-mannose transport via PEP:Pyr PTS, encoded by ADJ80_RS01055 or (ADJ80_RS01045 and ADJ80_RS01050 and ADJ80_RS07330).
- D-Glucose [extracellular space] + Phosphoenolpyruvate [cytosol] <-> Pyruvate [cytosol] + D-glucose-6-phosphate [cytosol]. D-glucose transport via PEP:Pyr PTS, encoded by ADJ80_RS07335 or (ADJ80_RS07335 and ADJ80_RS07330) or ADJ80_RS06255.
- Phosphoenolpyruvate [cytosol] + TRHL [extracellular space] <-> Pyruvate [cytosol] + Trehalose 6-phosphate [cytosol]. trehalose transport via PEP:Pyr PTS, encoded by ADJ80_RS08380 and ADJ80_RS07330.
- L-Glutamate [extracellular space] + Na+ [extracellular space] <-> L-Glutamate [cytosol] + Na+ [cytosol]. Na+/glutamate symport, encoded by ADJ80_RS01740.
- Succinate [extracellular space] + 3 H+ [extracellular space] <-> Succinate [cytosol] + 3 H+ [cytosol]. Succintate transport via proton symport (3 H), encoded by ADJ80_RS06190.
- L-Arginine [extracellular space] + Ornithine [cytosol] <-> L-Arginine [cytosol] + Ornithine [extracellular space]. arginine/ornithine antiporter, encoded by ADJ80_RS03385.
- H2O [cytosol] + ATP [cytosol] + L-Methionine [extracellular space] -> ADP [cytosol] + Phosphate [cytosol] + L-Methionine [cytosol] + H+ [cytosol]. nonpolar-amino-acid-transporting ATPase (EC 3.6.3.22), encoded by ADJ80_RS03225 and ADJ80_RS03230.
- H2O [cytosol] + ATP [cytosol] + Spermidine [extracellular space] -> ADP [cytosol] + Phosphate [cytosol] + H+ [cytosol] + Spermidine [cytosol]. spermidine transport via ABC system (EC 3.6.3.31), encoded by ADJ80_RS06650 and ADJ80_RS06655 and ADJ80_RS02935 and ADJ80_RS06665 and ADJ80_RS06660.
- PAN [extracellular space] + Na+ [extracellular space] <-> PAN [cytosol] + Na+ [cytosol]. Pantothenate sodium symporter, encoded by ADJ80_RS00120.
- H2O [cytosol] + ATP [cytosol] + D-Methionine [extracellular space] -> ADP [cytosol] + Phosphate [cytosol] + H+ [cytosol] + D-Methionine [cytosol]. D-methionine transport via ABC system (EC 7.4.2.j), encoded by ADJ80_RS03225 and ADJ80_RS03230.
- L-Aspartate [extracellular space] + 3 H+ [extracellular space] <-> L-Aspartate [cytosol] + 3 H+ [cytosol]. L-asparate transport via proton symport (3 H), encoded by ADJ80_RS06190.
- H2O [cytosol] + ATP [cytosol] + Putrescine [extracellular space] -> ADP [cytosol] + Phosphate [cytosol] + H+ [cytosol] + Putrescine [cytosol]. putrescine transport via ABC system (EC 3.6.3.31), encoded by ADJ80_RS06650 and ADJ80_RS06655 and ADJ80_RS02935 and ADJ80_RS06665 and ADJ80_RS06660.
- H+ [extracellular space] + Phenylpropanoate [extracellular space] <-> H+ [cytosol] + Phenylpropanoate [cytosol]. 3-phenylpropionate transport via proton symport, reversible, encoded by ADJ80_RS05170.
- H2O [cytosol] + ATP [cytosol] + Amylotriose [extracellular space] -> ADP [cytosol] + Phosphate [cytosol] + H+ [cytosol] + Amylotriose [cytosol]. ATP phosphohydrolase (disaccharide-importing) (EC 3.6.3.18), encoded by ADJ80_RS08630 or (ADJ80_RS08660 and ADJ80_RS08650 and ADJ80_RS08655 and ADJ80_RS08645 and ADJ80_RS08640).
- H2O [cytosol] + ATP [cytosol] + Maltose [extracellular space] -> ADP [cytosol] + Phosphate [cytosol] + H+ [cytosol] + Maltose [cytosol]. Maltose-ABC transport (EC 3.6.3.18, 3.6.3.19, 3.A.1.1.-), encoded by ADJ80_RS08630 or ADJ80_RS08640 or (ADJ80_RS08655 and ADJ80_RS08650 and ADJ80_RS08660 and ADJ80_RS08645).
- Formate [extracellular space] + H+ [extracellular space] <-> Formate [cytosol] + H+ [cytosol]. formate transport in via proton symport, encoded by ADJ80_RS05080.
- H2O [cytosol] + ATP [cytosol] + L-Arginine [extracellular space] -> ADP [cytosol] + Phosphate [cytosol] + L-Arginine [cytosol] + H+ [cytosol]. ATP phosphohydrolase (polar-amino-acid-importing) (EC 3.6.3.21, 3.A.1.3.-), encoded by ADJ80_RS05455 or ADJ80_RS05445 or ADJ80_RS05460.
- H2O [cytosol] + ATP [cytosol] + Maltohexaose [extracellular space] -> ADP [cytosol] + Phosphate [cytosol] + H+ [cytosol] + Maltohexaose [cytosol]. maltohexaose transport via ABC system, encoded by ADJ80_RS08630 or ADJ80_RS08655 or ADJ80_RS08660 or ADJ80_RS08640 or (ADJ80_RS08645 and ADJ80_RS08650).
- H+ [extracellular space] + LACT [extracellular space] <-> H+ [cytosol] + LACT [cytosol]. Lactose transport via proton symport, encoded by ADJ80_RS08850.
- H2O [cytosol] + ATP [cytosol] + Thiamin [extracellular space] -> ADP [cytosol] + Phosphate [cytosol] + H+ [cytosol] + Thiamin [cytosol]. thiamine transport via ABC system (EC 7.6.2.p), encoded by ADJ80_RS06910 and ADJ80_RS06915 and ADJ80_RS06920.

Genes: ADJ80_RS10235, ADJ80_RS10240, ADJ80_RS10230, ADJ80_RS07535, ADJ80_RS07545, ADJ80_RS05645, ADJ80_RS08080, ADJ80_RS01115, ADJ80_RS07550, ADJ80_RS07330, ADJ80_RS01995, ADJ80_RS02005, ADJ80_RS01740, ADJ80_RS06190, ADJ80_RS03385, ADJ80_RS08630, ADJ80_RS06255, ADJ80_RS03225, ADJ80_RS03230, ADJ80_RS10510, ADJ80_RS06650, ADJ80_RS06655, ADJ80_RS02935, ADJ80_RS06665, ADJ80_RS06660, ADJ80_RS00120, ADJ80_RS06565, ADJ80_RS06950, ADJ80_RS05170, ADJ80_RS08660, ADJ80_RS08650, ADJ80_RS08655, ADJ80_RS08645, ADJ80_RS08640, ADJ80_RS01055, ADJ80_RS01045, ADJ80_RS01050, ADJ80_RS05080, ADJ80_RS07335, ADJ80_RS05455, ADJ80_RS05445, ADJ80_RS05460, ADJ80_RS08380, ADJ80_RS08850, ADJ80_RS06910, ADJ80_RS06915, ADJ80_RS06920